Organism: Homo sapiens
Category: Metabolite Pathway / Metabolic

## Description
A triglyceride (TG, triacylglycerol, TAG, or triacylglyceride) is an ester derived from glycerol and three fatty acids. Triglycerides are the main constituents of body fat in humans and other animals, as well as vegetable fat. They are also present in the blood to enable the bidirectional transference of adipose fat and blood glucose from the liver, and are a major component of human skin oils. (Wikipedia) De novo biosynthesis of triglycerides is also known as the phosphatidic acid pathway, and it is mainly associated with the liver and adipose tissue. All membrane-localized enzymes are coloured dark green in the image. First, dihydroxyacetone phosphate (or glycerone phosphate) from glycolysis is used by the cytosolic enzyme glycerol-3-phosphate dehydrogenase [NAD(+)] to synthesize sn-glycerol 3-phosphate. Second, the mitochondrial outer membrane enzyme glycerol-3-phosphate acyltransferase esterifies an acyl-group to the sn-1 position of sn-glycerol 3-phosphate to form 1-acyl-sn-glycerol 3-phosphate (lysophosphatidic acid or LPA). The next three steps are localized to the endoplasmic reticulum membrane. The enzyme 1-acyl-sn-glycerol-3-phosphate acyltransferase converts LPA into phosphatidic acid (1,2-diacyl-sn-glycerol 3-phosphate) by esterifying an acyl-group to the sn-2 position of the glycerol backbone. Next, magnesium-dependent phosphatidate phosphatase catalyzes the conversion of phosphatidic acid into diacylglycerol. Last, the enzyme diacylglycerol O-acyltransferase synthesizes triacylglycerol from diacylglycerol and a fatty acyl-CoA.

## Reactions
1. NADH + Dihydroxyacetone phosphate + Hydrogen Ion => NAD + Glycerol 3-phosphate; enzyme: Glycerol-3-phosphate dehydrogenase [NAD(+)], cytoplasmic (GPD1)
2. Anteisopentacosanoyl-CoA + Glycerol 3-phosphate => Coenzyme A + LPA(a-25:0/0:0); enzyme: Glycerol-3-phosphate acyltransferase 1, mitochondrial (GPAM)
3. LPA(a-25:0/0:0) + Anteisopentacosanoyl-CoA => Coenzyme A + PA(a-25:0/a-25:0); enzyme: 1-acyl-sn-glycerol-3-phosphate acyltransferase alpha (AGPAT1)
4. Water + PA(a-25:0/a-25:0) => DG(a-25:0/a-25:0/0:0) + Phosphate; enzyme: Phosphatidate phosphatase LPIN1 (LPIN1)
5. DG(a-25:0/a-25:0/0:0) + Isotridecanoyl-CoA => Coenzyme A + TG(a-25:0/a-25:0/i-13:0); enzyme: Diacylglycerol O-acyltransferase 1 (DGAT1)

## Linked pathways
Glycolysis via Dihydroxyacetone phosphate

## Proteins
Glycerol-3-phosphate acyltransferase 1, mitochondrial (GPAM, Q9HCL2); Glycerol-3-phosphate dehydrogenase [NAD(+)], cytoplasmic (GPD1, P21695); 1-acyl-sn-glycerol-3-phosphate acyltransferase alpha (AGPAT1, Q99943); Diacylglycerol O-acyltransferase 1 (DGAT1, O75907); Phosphatidate phosphatase LPIN1 (LPIN1, Q14693)

## Metabolites
Anteisopentacosanoyl-CoA; Coenzyme A; DG(a-25:0/a-25:0/0:0); Dihydroxyacetone phosphate; Glycerol 3-phosphate; Hydrogen Ion; Isotridecanoyl-CoA; LPA(a-25:0/0:0); NAD; NADH; PA(a-25:0/a-25:0); Phosphate; TG(a-25:0/a-25:0/i-13:0); Water

## References
PMID 18238778, PMID 21873652, PMID 16214399, PMID 8944226, PMID 24549054, PMID 7772607, PMID 14702039, PMID 17974005

Pathway: De Novo Triacylglycerol Biosynthesis TG(a-25:0/a-25:0/i-13:0) (SMP0039247, PW040151)